One subsystem of Path2Models BMID000000140932, a genome-scale metabolic model of Niastella koreensis (strain DSM 17620 / KACC 11465 / GR20-10): 17 reactions and 36 genes.
The model assigns no subsystems; reactions are grouped by the KEGG pathway of their KEGG reaction, so a group may be only a fragment of its pathway. Arrows are two-way because the pipeline did not curate directions.

1. L-Glutamate:ammonia ligase (ADP-forming), EC 6.3.1.2
   H(+) + L-glutamine zwitterion + ADP + phosphate ⇌ NH4(+) + ATP + L-glutamate  (intracellular)
   Genes: Niako_4718 or Niako_2129 or MetaCyc_GHC3_4757_MONOMER
   KEGG R00253

2. L-Glutamate:NADP+ oxidoreductase (transaminating), EC 1.4.1.13
   H(+) + 2-oxoglutarate + L-glutamine zwitterion + NADPH ⇌ NADP(+) + 2 L-glutamate  (intracellular)
   Genes: Niako_0108 or Niako_0109 or Niako_0460 or Niako_0287 or Niako_1001 or Niako_5035 or Niako_6088 or Niako_6572 or MetaCyc_GHC3_464_MONOMER or MetaCyc_GHC3_1278_MONOMER
   KEGG R00114

3. L-glutamate:NAD+ oxidoreductase (transaminating), EC 1.4.1.14
   H(+) + NADH(2-) + 2-oxoglutarate + L-glutamine zwitterion ⇌ NAD(+) + 2 L-glutamate  (intracellular)
   Genes: Niako_0108 or Niako_0109 or Niako_0460 or Niako_0287 or Niako_1001 or Niako_5035 or Niako_6088 or Niako_6572 or MetaCyc_GHC3_110_MONOMER or MetaCyc_GHC3_111_MONOMER
   KEGG R00093

4. L-glutamate:NAD+ oxidoreductase (deaminating), EC 1.4.1.2, 1.4.1.3, 1.4.1.4
   H2O + NAD(+) + L-glutamate ⇌ H(+) + NADH(2-) + NH4(+) + 2-oxoglutarate  (intracellular)
   Genes: Niako_5035 or Niako_0108 or Niako_0109 or Niako_0287 or Niako_0460 or Niako_1001 or Niako_6088 or MetaCyc_GHC3_5086_MONOMER
   KEGG R00243

5. L-Glutamate:NADP+ oxidoreductase (deaminating), EC 1.4.1.13, 1.4.1.2, 1.4.1.3, 1.4.1.4
   H2O + NADP(+) + L-glutamate ⇌ H(+) + NH4(+) + 2-oxoglutarate + NADPH  (intracellular)
   Genes: Niako_5035 or Niako_0108 or Niako_0109 or Niako_0287 or Niako_0460 or Niako_1001 or Niako_6088 or MetaCyc_GHC3_464_MONOMER or MetaCyc_GHC3_1278_MONOMER or MetaCyc_GHC3_5086_MONOMER
   KEGG R00248

6. NIRBD-RXN.c, EC 1.6.6.-, 1.7.1.4
   5 H(+) + 3 NADH(2-) + nitrite ⇌ NH4(+) + 2 H2O + 3 NAD(+)  (intracellular)
   Genes: Niako_5322 or Niako_5323
   KEGG R00787

7. Nitrite reductase (NAD(P)H), EC 1.7.1.4
   5 H(+) + nitrite + 3 NADPH ⇌ NH4(+) + 2 H2O + 3 NADP(+)  (intracellular)
   Genes: Niako_5322 or Niako_5323 or MetaCyc_GHC3_5377_MONOMER or MetaCyc_GHC3_5380_MONOMER or MetaCyc_GHC3_5381_MONOMER
   KEGG R00789

8. Ammonia:ferredoxin oxidoreductase, EC 1.7.7.1
   7 H(+) + nitrite + 6 reduced ferredoxin ⇌ NH4(+) + 6 oxidized ferredoxin + 2 H2O  (intracellular)
   Genes: Niako_5322 or Niako_5323
   KEGG R00790

9. ammonia:ferricytochrome-c oxidoreductase, EC 1.7.2.2
   6 H(+) + nitrite + 6 ferrocytochrome c ⇌ NH4(+) + 2 H2O + 6 ferricytochrome c  (intracellular)
   Genes: Niako_5322 or Niako_5323
   KEGG R05712

10. nitrogen:ferricytochrome-c oxidoreductase (N2O-forming), EC 1.7.2.4
   H2O + 2 ferricytochrome c + dinitrogen ⇌ 2 H(+) + 2 ferrocytochrome c + dinitrogen oxide  (intracellular)
   Genes: Niako_5286
   KEGG R02804

11. Carbon-dioxide:ammonia ligase (ADP-forming,carbamate-phosphorylating), EC 6.3.4.16
   3 H(+) + carbamoyl phosphate(2-) + 2 ADP + phosphate ⇌ CO(2) + NH4(+) + H2O + 2 ATP  (intracellular)
   Genes: MetaCyc_GHC3_4492_MONOMER or MetaCyc_GHC3_5838_MONOMER
   KEGG R00149

12. carbonate hydro-lyase (carbon-dioxide-forming), EC 1.6.5.4, 4.2.1.1
   H(+) + bicarbonate ⇌ CO(2) + H2O  (intracellular)
   Genes: Niako_0045 or Niako_2022 or Niako_6657 or MetaCyc_GHC3_47_MONOMER or MetaCyc_GHC3_2044_MONOMER or MetaCyc_GHC3_3404_MONOMER or MetaCyc_GHC3_6727_MONOMER
   KEGG R00132, R10092

13. Cyanate C-N-lyase, EC 4.2.1.104
   H(+) + CO(2) + carbamate ⇌ H(+) + isocyanic acid + bicarbonate  (intracellular)
   Genes: Niako_3369 or MetaCyc_GHC3_3403_MONOMER
   KEGG R03546

14. carbamate hydro-lyase, EC 3.5.1.110, 4.2.1.104
   2 H(+) + carbamate ⇌ CO(2) + NH4(+)  (intracellular)
   Genes: MetaCyc_GHC3_3403_MONOMER
   KEGG R07316

15. Nitrile aminohydrolase, EC 3.5.5.1, 3.5.5.2, 3.5.5.5, 3.5.5.7
   2 H2O + a nitrile ⇌ NH4(+) + fatty acid anion  (intracellular)
   Genes: MetaCyc_GHC3_3942_MONOMER or MetaCyc_GHC3_6389_MONOMER
   KEGG R00540

16. ethylnitronate:oxygen 2-oxidoreductase (nitrite-forming), EC 1.13.12.16
   H(+) + nitrite + H2O + flavin mononucleotide + acetaldehyde ⇌ FMNH2 + nitroethane + dioxygen  (intracellular)
   Genes: Niako_6820
   KEGG R00025

17. nitrite:acceptor oxidoreductase, EC 1.7.99.4
   nitrite + H2O + an oxidized electron acceptor ⇌ nitrate + AH2  (intracellular)
   Genes: MetaCyc_GHC3_5377_MONOMER
   KEGG R00798

Subsystem: Nitrogen metabolism